Cardiolipin Biosynthesis CL(16:0/18:0/16:0/18:1(11Z)) (SMP0092573, PW093594)

Organism: Rattus norvegicus
Category: Metabolic

Summary:
Cardiolipin (CL) is an important component of the inner mitochondrial membrane where it constitutes about 20% of the total lipid composition. It is essential for the optimal function of numerous enzymes that are involved in mitochondrial energy metabolism (Wikipedia). Cardiolipin biosynthesis occurs mainly in the mitochondria, but there also exists an alternative synthesis route for CDP-diacylglycerol that takes place in the endoplasmic reticulum. This second route may supplement this pathway. All membrane-localized enzymes are coloured dark green in the image. First, dihydroxyacetone phosphate (or glycerone phosphate) from glycolysis is used by the cytosolic enzyme glycerol-3-phosphate dehydrogenase [NAD(+)] to synthesize sn-glycerol 3-phosphate. Second, the mitochondrial outer membrane enzyme glycerol-3-phosphate acyltransferase esterifies an acyl-group to the sn-1 position of sn-glycerol 3-phosphate to form 1-acyl-sn-glycerol 3-phosphate (lysophosphatidic acid or LPA). Third, the enzyme 1-acyl-sn-glycerol-3-phosphate acyltransferase converts LPA into phosphatidic acid (PA or 1,2-diacyl-sn-glycerol 3-phosphate) by esterifying an acyl-group to the sn-2 position of the glycerol backbone. PA is then transferred to the inner mitochondrial membrane to continue cardiolipin synthesis. Fourth, magnesium-dependent phosphatidate cytidylyltransferase catalyzes the conversion of PA into CDP-diacylglycerol. Fifth, CDP-diacylglycerol--glycerol-3-phosphate 3-phosphatidyltransferase synthesizes phosphatidylglycerophosphate (PGP). Sixth, phosphatidylglycerophosphatase and protein-tyrosine phosphatase dephosphorylates PGP to form phosphatidylglycerol (PG). Last, cardiolipin synthase catalyzes the synthesis of cardiolipin by transferring a phosphatidyl group from a second CDP-diacylglycerol to PG. It requires a divalent metal cation cofactor.

Reactions and transport:
1. NADH + Dihydroxyacetone phosphate + Hydrogen Ion => NAD + Glycerol 3-phosphate; catalyst: Glycerol-3-phosphate dehydrogenase [NAD(+)], cytoplasmic (Gpd1l)
2. Palmityl-CoA + Glycerol 3-phosphate => Coenzyme A + LPA(16:0/0:0); catalyst: Glycerol-3-phosphate acyltransferase 2, mitochondrial (Gpat2)
3. Stearoyl-CoA + LPA(16:0/0:0) => Coenzyme A + PA(16:0/18:0); catalyst: 1-acylglycerol-3-phosphate O-acyltransferase 1
4. Transport: PA(16:0/18:0) [Mitochondrial Outer Membrane] => PA(16:0/18:0) [Mitochondrial Inner Membrane]
5. Cytidine triphosphate + PA(16:0/18:0) => CDP-DG(16:0/18:0) + Pyrophosphate; catalyst: Phosphatidate cytidylyltransferase (Cds2); EC 2.7.7.41
6. CDP-DG(16:0/18:0) + Glycerol 3-phosphate => Cytidine monophosphate + PGP(16:0/18:0); catalyst: CDP-diacylglycerol--glycerol-3-phosphate 3-phosphatidyltransferase (Pgs1); EC 2.7.8.5
7. Water + PGP(16:0/18:0) => PG(16:0/18:0) + Phosphate; catalyst: Phosphatidylglycerophosphatase and protein-tyrosine phosphatase 1 (Ptpmt1)
8. CDP-DG(16:0/18:1(11Z)) + PG(16:0/18:0) => Cytidine monophosphate + CL(16:0/18:0/16:0/18:1(11Z)); catalyst: Cardiolipin synthase (CMP-forming) (Crls1)

Linked pathways:
Glycolysis via Dihydroxyacetone phosphate

Proteins:
Phosphatidate cytidylyltransferase (Cds2, G3V8W2); Phosphatidylglycerophosphatase and protein-tyrosine phosphatase 1 (Ptpmt1, G3V7B6); CDP-diacylglycerol--glycerol-3-phosphate 3-phosphatidyltransferase (Pgs1, D4A5W8); Cardiolipin synthase (CMP-forming) (Crls1, Q5U2V5); Glycerol-3-phosphate dehydrogenase [NAD(+)] (Gpd1l, D3ZAP9); Glycerol-3-phosphate acyltransferase 2, mitochondrial (Gpat2, D3ZI76); 1-acylglycerol-3-phosphate O-acyltransferase 1

Metabolites:
CDP-DG(16:0/18:0); CDP-DG(16:0/18:1(11Z)); CL(16:0/18:0/16:0/18:1(11Z)); Coenzyme A; Cytidine monophosphate; Cytidine triphosphate; Dihydroxyacetone phosphate; Glycerol 3-phosphate; Hydrogen Ion; LPA(16:0/0:0); NAD; NADH; PA(16:0/18:0); PG(16:0/18:0); PGP(16:0/18:0); Palmityl-CoA; Phosphate; Pyrophosphate; Stearoyl-CoA; Water